Drug metabolism in Streptococcus agalactiae str Gottschalk 2864
Subsystem of AGORA2 Streptococcus agalactiae str Gottschalk 2864, a genome-scale metabolic model of Streptococcus agalactiae str Gottschalk 2864, version 2.01. It holds 174 reactions and 3 genes.

- 1-hydroxy S-ibuprofen-glucuronide + H2O -> 1-hydroxy S-ibuprofen + D-glucuronate + H+ in the cytosol. 1-hydroxy S-ibuprofen beta-glucuronidase, encoded by 1105239.3.1792_56.peg.
- 1-OH-midazolam-glucuronide + H2O -> 1-OH-midazolam + D-glucuronate in the cytosol. 1-OH-midazolam-glucuronide beta-glucuronidase, encoded by 1105239.3.1792_56.peg.
- 2-hydroxy-atorvastatin-acyl-glucuronide + H2O -> 2-hydroxy-atorvastatin-acid / ortho-hydroxy-atorvastatin acid + D-glucuronate + H+ in the cytosol. 2-hydroxy-atorvastatin-acyl-glucuronide beta-glucuronidase, encoded by 1105239.3.1792_56.peg.
- 2-hydroxy-atorvastatin-lactone-glucuronide + H2O -> 2-hydroxy-atorvastatin-lactone / ortho-hydroxy-atorvastatin lactone + D-glucuronate in the cytosol. 2-hydroxy-atorvastatin-lactone-glucuronide beta-glucuronidase, encoded by 1105239.3.1792_56.peg.
- 2-hydroxy S-ibuprofen-glucuronide + H2O -> 2-hydroxy-S-ibuprofen + D-glucuronate + H+ in the cytosol. 2-hydroxy-S-ibuprofen beta-glucuronidase, encoded by 1105239.3.1792_56.peg.
- 2-Hydroxy Carbamazepine Glucuronide + H2O -> 2-Hydroxycarbamazepine + D-glucuronate in the cytosol. 2-Hydroxy Carbamazepine Glucuronide beta-glucuronidase, encoded by 1105239.3.1792_56.peg.
- 2-Hydroxymetronidazole Glucuronide + H2O -> 2-Hydroxymetronidazole + D-glucuronate in the cytosol. 2-Hydroxymetronidazole Glucuronide beta-glucuronidase, encoded by 1105239.3.1792_56.peg.
- 3-hydroxy S-ibuprofen-glucuronide + H2O -> 3-hydroxy S-ibuprofen + D-glucuronate + H+ in the cytosol. 3-hydroxy S-ibuprofen beta-glucuronidase, encoded by 1105239.3.1792_56.peg.
- 3-Hydroxy Carbamazepine Glucuronide + H2O -> 3-Hydroxycarbamazepine + D-glucuronate in the cytosol. 3-Hydroxy Carbamazepine Glucuronide beta-glucuronidase, encoded by 1105239.3.1792_56.peg.
- 3-Hydroxydesloratadine Glucuronide + H2O -> 3-Hydroxydesloratadine + D-glucuronate in the cytosol. 3-Hydroxydesloratadine Glucuronide beta-glucuronidase, encoded by 1105239.3.1792_56.peg.
- 3-Hydroxy N-Desethylamiodarone Glucuronide (3-Hydroxy_MDEA_Glc) (M15) + H2O -> 3-Hydroxy N-Desethylamiodarone (3-Hydroxy_MDEA) (M8) + D-glucuronate in the cytosol. 3-Hydroxy N-Desethylamiodarone Glucuronide (3-Hydroxy_MDEA_Glc) (M15) beta-glucuronidase, encoded by 1105239.3.1792_56.peg.
- 3-Hydroxymorphinan O-Glucuronide + H2O -> 3-Hydroxymorphinan + D-glucuronate in the cytosol. 3-Hydroxymorphinan O-Glucuronide beta-glucuronidase, encoded by 1105239.3.1792_56.peg.
- 4-Dehydroxytempol 1-O-Glucuronide + H2O -> 4-Dehydroxytempol + D-glucuronate + H+ in the cytosol. 4-Dehydroxytempol 1-O-Glucuronide beta-glucuronidase, encoded by 1105239.3.1792_56.peg.
- 4-OH-midazolam-glucuronide + H2O -> 4-OH-midazolam + D-glucuronate in the cytosol. 4-OH-midazolam-glucuronide beta-glucuronidase, encoded by 1105239.3.1792_56.peg.
- 4-Hydroxydiclofenac Glucuronide + H2O -> 4-Hydroxydiclofenac + D-glucuronate + H+ in the cytosol. 4-Hydroxydiclofenac Glucuronide beta-glucuronidase, encoded by 1105239.3.1792_56.peg.
- 4-Hydroxybenzyl Ketoprofen Glucuronide + H2O -> 4-Hydroxybenzyl Ketoprofen + D-glucuronate + H+ in the cytosol. 4-Hydroxybenzyl Ketoprofen Glucuronide beta-glucuronidase, encoded by 1105239.3.1792_56.peg.
- 4-Hydroxy Levamisole Glucuronide + H2O -> 4-Hydroxy Levamisole (M1) + D-glucuronate in the cytosol. 4-Hydroxy Levamisole Glucuronide beta-glucuronidase, encoded by 1105239.3.1792_56.peg.
- 4-Hydroxymethamphetamine Glucuronide + H2O -> 4-Hydroxymethamphetamine + D-glucuronate + H+ in the cytosol. 4-Hydroxymethamphetamine Glucuronide beta-glucuronidase, encoded by 1105239.3.1792_56.peg.
- 4-Hydroxypropranolol Glucuronide + H2O -> 4-Hydroxypropanolol + D-glucuronate in the cytosol. 4-Hydroxypropranolol Glucuronide beta-glucuronidase, encoded by 1105239.3.1792_56.peg.
- 4-Hydroxy Triazolam Glucuronide + H2O -> 4-Hydroxytriazolam + D-glucuronate in the cytosol. 4-Hydroxy Triazolam Glucuronide beta-glucuronidase, encoded by 1105239.3.1792_56.peg.
- 4-Hydroxyvoriconazole Glucuronide + H2O -> 4-Hydroxyvoriconazole + D-glucuronate + H+ in the cytosol. 4-Hydroxyvoriconazole Glucuronide beta-glucuronidase, encoded by 1105239.3.1792_56.peg.
- 5-hydroxy-fluvastatin-glucuronide + H2O -> 5-hydroxy-fluvastatin + D-glucuronate in the cytosol. 5-hydroxy-fluvastatin-glucuronide beta-glucuronidase, encoded by 1105239.3.1792_56.peg.
- 5-Hydroxy-Sulfapyridine-O-Glucuronide + H2O -> 5-Hydroxy-Sulfapyridine + D-glucuronate + H+ in the cytosol. 5-Hydroxy-Sulfapyridine-O-Glucuronide beta-glucuronidase, encoded by 1105239.3.1792_56.peg.
- 6-beta-OH-gliclazide-glucuronide + H2O -> 6-beta-OH-gliclazide + D-glucuronate in the cytosol. 6-beta-OH-gliclazide-glucuronide beta-glucuronidase, encoded by 1105239.3.1792_56.peg.
- 6-hydroxy-fluvastatin-glucuronide + H2O -> 6-hydroxy-fluvastatin + D-glucuronate in the cytosol. 6-hydroxy-fluvastatin-glucuronide beta-glucuronidase, encoded by 1105239.3.1792_56.peg.
- 7-beta-OH-gliclazide-glucuronide + H2O -> 7-beta-OH-gliclazide + D-glucuronate in the cytosol. 7-beta-OH-gliclazide beta-glucuronidase, encoded by 1105239.3.1792_56.peg.
- 7-hydroxy-Efavirenz Glucuronide + H2O -> 7-hydroxy-Efavirenz + D-glucuronate + H+ in the cytosol. 7-hydroxy-Efavirenz Glucuronide beta-glucuronidase, encoded by 1105239.3.1792_56.peg.
- 8,14-Dihydroxyefavirenz Glucuronide + H2O -> 8,14-Dihydroxyefavirenz + D-glucuronate + H+ in the cytosol. 8 14-Dihydroxyefavirenz Glucuronide beta-glucuronidase, encoded by 1105239.3.1792_56.peg.
- 8-hydroxy-Efavirenz Glucuronide + H2O -> 8-hydroxy-Efavirenz + D-glucuronate + H+ in the cytosol. 8-hydroxy-Efavirenz Glucuronide beta-glucuronidase, encoded by 1105239.3.1792_56.peg.
- Acetaminophen glucuronide + H2O -> acetaminophen/ paracetamol + D-glucuronate in the cytosol. Acetaminophen glucuronide beta-glucuronidase, encoded by 1105239.3.1792_56.peg.
- Acetaminophen Glucuronide + H2O -> acetaminophen/ paracetamol + D-glucuronate in the cytosol. Acetaminophen Glucuronide beta-glucuronidase, encoded by 1105239.3.1792_56.peg.
- Acetyl 4-Aminobenzoylglycine Glucuronide + H2O -> Acetyl 4-Aminobenzoylglycine + D-glucuronate in the cytosol. Acetyl 4-Aminobenzoylglycine Glucuronide beta-glucuronidase, encoded by 1105239.3.1792_56.peg.
- 4-Hydroxyalprazolam Glucuronide + H2O -> 4-Hydroxyalprazolam + D-glucuronate in the cytosol. 4-Hydroxyalprazolam Glucuronide beta-glucuronidase, encoded by 1105239.3.1792_56.peg.
- Alpha-Hydroxyalprazolam Glucuronide + H2O -> Alpha-Hydroxyalprazolam + D-glucuronate in the cytosol. Alpha-Hydroxyalprazolam Glucuronide beta-glucuronidase, encoded by 1105239.3.1792_56.peg.
- Desmethylalfentanil Glucuronide (AM14 Glucuronide) + H2O -> Desmethylalfentanil (AM14) + D-glucuronate + H+ in the cytosol. Desmethylalfentanil Glucuronide (AM14 Glucuronide) beta-glucuronidase, encoded by 1105239.3.1792_56.peg.
- AM1c-glucuronide (cyclosporine) + H2O -> AM1c (cyclosporine) + D-glucuronate in the cytosol. AM1c-glucuronide (cyclosporine) beta-glucuronidase, encoded by 1105239.3.1792_56.peg.
- N-(4-Hydroxyphenyl)Propanamide Glucuronide (AM5 Glucuronide) + H2O -> N-(4-Hydroxyphenyl)Propanamide (AM5) + D-glucuronate + H+ in the cytosol. N-(4-Hydroxyphenyl)Propanamide Glucuronide (AM5 Glucuronide) beta-glucuronidase, encoded by 1105239.3.1792_56.peg.
- Desmethylnoralfentanil Glucuronide (AM6 Glucuronide) + H2O -> Desmethylnoralfentanil (AM6) + D-glucuronate + H+ in the cytosol. Desmethylnoralfentanil Glucuronide (AM6 Glucuronide) beta-glucuronidase, encoded by 1105239.3.1792_56.peg.
- Carboxylamiodarone Glucuronide (M19) + H2O -> Carboxylamiodarone (M12) + D-glucuronate + H+ in the cytosol. Carboxylamiodarone Glucuronide (M19) beta-glucuronidase, encoded by 1105239.3.1792_56.peg.
- Amiodarone Glucuronide (M16) + H2O -> Amiodarone + D-glucuronate + H+ in the cytosol. Amiodarone Glucuronide (M16) beta-glucuronidase, encoded by 1105239.3.1792_56.peg.
- Amantadine M6 Glucuronide + H2O -> Oxidation Product Of M3 M6 + D-glucuronate in the cytosol. Amantadine M6 Glucuronide beta-glucuronidase, encoded by 1105239.3.1792_56.peg.
- 4-Aminobenzoylglycine Glucuronide + H2O -> 4-Aminobenzoylglycine + D-glucuronate in the cytosol. 4-Aminobenzoylglycine Glucuronide beta-glucuronidase, encoded by 1105239.3.1792_56.peg.
- atorvastatin-acyl-glucuronide / G2 -> atorvastatin-lactone + D-glucuronate in the cytosol. atorvastatin-acyl-glucuronide / G2 beta-glucuronidase, encoded by 1105239.3.1792_56.peg.
- atorvastatin-ether-glucuronide -G1 + 2 H2O -> atorvastatin-acid + 2 D-glucuronate in the cytosol. atorvastatin-ether-glucuronide -G1 beta-glucuronidase, encoded by 1105239.3.1792_56.peg.
- atorvastatin-lactone-ether-glucuronide / G3 + H2O -> atorvastatin-lactone + D-glucuronate in the cytosol. atorvastatin-lactone-ether-glucuronide / G3 beta-glucuronidase, encoded by 1105239.3.1792_56.peg.
- Bis-(P-Hydroxy-Phenyl)-Pyridyl-2-Methane Glucuronide + H2O -> (Bis-(P-Hydroxyphenyl)-Pyridyl-2-Methane + D-glucuronate + H+ in the cytosol. Bis-(P-Hydroxy-Phenyl)-Pyridyl-2-Methane Glucuronide beta-glucuronidase, encoded by 1105239.3.1792_56.peg.
- BILR M10 + H2O -> BILR 355 + D-glucuronate + H+ in the cytosol. BILR M10 beta-glucuronidase, encoded by 1105239.3.1792_56.peg.
- BILR M12 + H2O -> BILR M7 + D-glucuronate + H+ in the cytosol. BILR M12 beta-glucuronidase, encoded by 1105239.3.1792_56.peg.
- BILR M15 + H2O -> BILR M14 + D-glucuronate + H+ in the cytosol. BILR M15 beta-glucuronidase, encoded by 1105239.3.1792_56.peg.
- BILR M16 + H2O -> BILR 355 + D-glucuronate + H+ in the cytosol. BILR M16 beta-glucuronidase, encoded by 1105239.3.1792_56.peg.
- Bosentan Glucuronide + H2O -> Bosentan + D-glucuronate + H+ in the cytosol. Bosentan Glucuronide beta-glucuronidase, encoded by 1105239.3.1792_56.peg.
- Benzoic Acid Glucuronide + H2O -> benzoate + D-glucuronate + H+ in the cytosol. Benzoic Acid Glucuronide beta-glucuronidase, encoded by 1105239.3.1792_56.peg.
- S-carboxy ibuprofen glucuronide + H2O -> S-carboxy ibuprofen + D-glucuronate + H+ in the cytosol. S-carboxy ibuprofen beta-glucuronidase, encoded by 1105239.3.1792_56.peg.
- Carbamazepine Glucuronide + H2O -> Carbamazepine + D-glucuronate in the cytosol. Carbamazepine Glucuronide beta-glucuronidase, encoded by 1105239.3.1792_56.peg.
- CD6168 Glucuronide + H2O -> CD6168 + D-glucuronate + 2 H+ in the cytosol. CD6168 Glucuronide beta-glucuronidase, encoded by 1105239.3.1792_56.peg.
- Chloramphenicol 3-Glucuronide + H2O -> Chloramphenicol + D-glucuronate in the cytosol. Chloramphenicol 3-Glucuronide beta-glucuronidase, encoded by 1105239.3.1792_56.peg.
- Chloramphenicol + H+ + NADPH <-> H2O + NADP+ + Nitrosochloramphenicol in the cytosol. Chloramphenicol Microbiota nitroreduction, encoded by 1105239.3.550.peg.
- Carboxycelecoxib Glucuronide + H2O -> Carboxycelecoxib + D-glucuronate + H+ in the cytosol. Carboxycelecoxib Glucuronide beta-glucuronidase, encoded by 1105239.3.1792_56.peg.
- Celecoxib Glucuronide + H2O -> Celecoxib + D-glucuronate in the cytosol. Celecoxib Glucuronide beta-glucuronidase, encoded by 1105239.3.1792_56.peg.
- Clopidogrel Acyl-Beta-D-Glucuronide + H2O -> Clopidogrel Carboxylic Acid + D-glucuronate in the cytosol. Clopidogrel Acyl-Beta-D-Glucuronide beta-glucuronidase, encoded by 1105239.3.1792_56.peg.
- cerivastatin-M1-glucuronide + H2O -> cerivastatin-M1 + D-glucuronate in the cytosol. cerivastatin-M1-glucuronide beta-glucuronidase, encoded by 1105239.3.1792_56.peg.
- cerivastatin-M23-glucuronide + H2O -> cerivastatin-M23 + D-glucuronate in the cytosol. cerivastatin-M23-glucuronide beta-glucuronidase, encoded by 1105239.3.1792_56.peg.
- Clonazepam + 3 H+ + 3 NADPH <-> 7-Aminoclonazepam + 2 H2O + 3 NADP+ in the cytosol. Clonazepam Microbiota nitroreduction, encoded by 1105239.3.550.peg.
- Deaminated Amiodarone Glucuronide (M14) + H2O -> Deaminated Amiodarone (M5) + D-glucuronate in the cytosol. Deaminated Amiodarone Glucuronide (M14) beta-glucuronidase, encoded by 1105239.3.1792_56.peg.
- Diclofenac Acyl Glucuronide + H2O -> Diclofenac + D-glucuronate + H+ in the cytosol. Diclofenac Acyl Glucuronide beta-glucuronidase, encoded by 1105239.3.1792_56.peg.
- Di-N-Desethylamiodarone Glucuronide Conjugate (DDEA_Glc) + H2O -> Di-N-Desethylamiodarone (DDEA) + D-glucuronate in the cytosol. Di-N-Desethylamiodarone Glucuronide Conjugate (DDEA_Glc) beta-glucuronidase, encoded by 1105239.3.1792_56.peg.
- Desmethylastemozole Glucuronide + H2O -> Desmethylastemizole + D-glucuronate in the cytosol. Desmethylastemozole Glucuronide beta-glucuronidase, encoded by 1105239.3.1792_56.peg.
- Gemcitabine + H2O + H+ -> 2,2-Difluorodeoxyuridine + Ammonium in the cytosol. Cytidine Deaminase (Gemcitabine), encoded by 1105239.3.1722.peg.
- Digoxin 16-Glucuronide + H2O -> Digoxin + D-glucuronate + H+ in the cytosol. Digoxin 16-Glucuronide beta-glucuronidase, encoded by 1105239.3.1792_56.peg.
- Deleobuvir Glucuronide + H2O -> Deleobuvir + D-glucuronate + 2 H+ in the cytosol. Deleobuvir Glucuronide beta-glucuronidase, encoded by 1105239.3.1792_56.peg.
- Donepezil Metabolite M11 + H2O -> 6-O-Desmethyldonepezil + D-glucuronate in the cytosol. Donepezil Metabolite M11 beta-glucuronidase, encoded by 1105239.3.1792_56.peg.
- Donepezil Metabolite M12 + H2O -> 5-O-Desmethyl Donepezil + D-glucuronate in the cytosol. Donepezil Metabolite M12 beta-glucuronidase, encoded by 1105239.3.1792_56.peg.
- Donepezil Metabolite M13 + H2O -> Donepezil Metabolite M9 + D-glucuronate in the cytosol. Donepezil Metabolite M13 beta-glucuronidase, encoded by 1105239.3.1792_56.peg.
- Donepezil Metabolite M14 + H2O -> Donepezil Metabolite M9 + D-glucuronate in the cytosol. Donepezil Metabolite M14 beta-glucuronidase, encoded by 1105239.3.1792_56.peg.
- Etravarine Dihydroxylated Glucuronide + H2O -> Etravarine Dihydroxylated (M4, M5, M6) + D-glucuronate + H+ in the cytosol. Etravarine Dihydroxylated Glucuronide beta-glucuronidase, encoded by 1105239.3.1792_56.peg.
- Dihydroxyvoriconazole Glucuronide + H2O -> Dihydroxyvoriconazole + D-glucuronate + H+ in the cytosol. Dihydroxyvoriconazole Glucuronide beta-glucuronidase, encoded by 1105239.3.1792_56.peg.
- Dextrorphan O-Glucuronide + H2O -> Dextrorphan + D-glucuronate + H+ in the cytosol. Dextrorphan O-Glucuronide beta-glucuronidase, encoded by 1105239.3.1792_56.peg.
- Efavirenz Glucuronide + H2O -> Efavirenz + D-glucuronate + H+ in the cytosol. Efavirenz Glucuronide beta-glucuronidase, encoded by 1105239.3.1792_56.peg.
- Eltrombopag Glucuronide (M2) + H2O -> Eltrombopag + D-glucuronate + H+ in the cytosol. Eltrombopag Glucuronide (M2) beta-glucuronidase, encoded by 1105239.3.1792_56.peg.
- Eltrombopag M4 (Glucuronide Conjugate) + H2O -> D-glucuronate + H+ + Sb_Y (Intermediate Of M4) in the cytosol. Eltrombopag M4 (Glucuronide Conjugate) beta-glucuronidase, encoded by 1105239.3.1792_56.peg.
- 17beta-estradiol 3-glucosiduronic acid + H2O -> Estradiol c + D-glucuronate + H+ in the cytosol. Estradiol-17-glucuronide beta-glucuronidase, encoded by 1105239.3.1792_56.peg.
- 16-Glucuronide-estriol + H2O -> Estriol c + D-glucuronate + H+ in the cytosol. Estriol-16-glucuronide beta-glucuronidase, encoded by 1105239.3.1792_56.peg.
- estrone 3-glucosiduronic acid + H2O -> Estrone cytosol + D-glucuronate + H+ in the cytosol. Estrone-3-glucuronide beta-glucuronidase, encoded by 1105239.3.1792_56.peg.
- Ezetimibe Glucuronide + H2O -> Ezetimibe + D-glucuronate in the cytosol. Ezetimibe Glucuronide beta-glucuronidase, encoded by 1105239.3.1792_56.peg.
- fluvstatin-glucuronide + H2O -> fluvastatin + D-glucuronate in the cytosol. fluvstatin-glucuronide beta-glucuronidase, encoded by 1105239.3.1792_56.peg.
- des-isopropyl-dihydro-fluvastatin-tetranor-glucuronide + H2O -> des-isopropyl-dihydro-fluvastatin-tetranor + D-glucuronate in the cytosol. des-isopropyl-dihydro-fluvastatin-tetranor-glucuronide beta-glucuronidase, encoded by 1105239.3.1792_56.peg.
- Galantamine Glucuronide + H2O -> D-glucuronate + Galantamine in the cytosol. Galantamine Glucuronide beta-glucuronidase, encoded by 1105239.3.1792_56.peg.
- Gemfibrozil 1-O-Beta-Glucuronide + H2O -> D-glucuronate + Gemfibrozil + H+ in the cytosol. Gemfibrozil 1-O-Beta-Glucuronide beta-glucuronidase, encoded by 1105239.3.1792_56.peg.
- M3 Glucuronide + H2O -> D-glucuronate + Gemfibrozil M3 (Benzoic Acid Metabolite) + H+ in the cytosol. M3 Glucuronide beta-glucuronidase, encoded by 1105239.3.1792_56.peg.
- M2 Glucuronide + H2O -> D-glucuronate + Gemfibrozil M2 (Benzyl Alcohol Metabolite) + H+ in the cytosol. M2 Glucuronide beta-glucuronidase, encoded by 1105239.3.1792_56.peg.
- M1 Glucuronide + H2O -> D-glucuronate + Gemfibrozil M1 (4-Ring Hydroxylated Metabolite) + H+ in the cytosol. M1 Glucuronide beta-glucuronidase, encoded by 1105239.3.1792_56.peg.
- glucuronide-thiomethyl-acetaminophen conjugate + H2O -> D-glucuronate + thiomethyl-conjugate-acetaminophen in the cytosol. glucuronide-thiomethyl-acetaminophen conjugate beta-glucuronidase, encoded by 1105239.3.1792_56.peg.
- H2O + Hesperetin 3,7-Diglucuronide -> D-glucuronate + Hesperetin 7-O-Glucuronide (Aglycone Of Hesperidin) in the cytosol. Hesperetin 3 7-Diglucuronide beta-glucuronidase, encoded by 1105239.3.1792_56.peg.
- H2O + Hesperetin 7-O-Glucuronide (Aglycone Of Hesperidin) -> D-glucuronate + Hesperetin in the cytosol. Hesperetin 7-O-Glucuronide (Aglycone Of Hesperidin) beta-glucuronidase, encoded by 1105239.3.1792_56.peg.
- H2O + Hesperetin 3,7-Diglucuronide -> D-glucuronate + Hesperetin 3-O-Glucuronide (Aglycone Of Hesperidin) in the cytosol. Hesperetin 3 7-Diglucuronide beta-glucuronidase, encoded by 1105239.3.1792_56.peg.
- H2O + Hesperetin 3-O-Glucuronide (Aglycone Of Hesperidin) -> D-glucuronate + Hesperetin in the cytosol. Hesperetin 3-O-Glucuronide (Aglycone Of Hesperidin) beta-glucuronidase, encoded by 1105239.3.1792_56.peg.
- H2O + Hesperetin 3-O-Glucuronide 7-Sulfate -> D-glucuronate + H+ + Hesperetin 7-O-Sulfate in the cytosol. Hesperetin 3-O-Glucuronide 7-Sulfate beta-glucuronidase, encoded by 1105239.3.1792_56.peg.
- H2O + Hesperetin 7-O-Glucuronide 3-Sulfate -> D-glucuronate + H+ + Hesperetin 3-O-Sulfate in the cytosol. Hesperetin 7-O-Glucuronide 3-Sulfate beta-glucuronidase, encoded by 1105239.3.1792_56.peg.
- H2O + ibuprofen acyl glucuronide -> D-glucuronate + H+ + ibuprofen-S in the cytosol. ibuprofen acyl glucuronide beta-glucuronidase, encoded by 1105239.3.1792_56.peg.
- H2O + Indomethacin Glucuronide -> D-glucuronate + H+ + Indomethacin in the cytosol. Indomethacin Glucuronide beta-glucuronidase, encoded by 1105239.3.1792_56.peg.
- H2O + Indanyl Glucuronide M1 -> D-glucuronate + H+ + Indinavir in the cytosol. Indanyl Glucuronide M1 beta-glucuronidase, encoded by 1105239.3.1792_56.peg.
- H2O + Isosorbide 5-Mononitrate 2-Beta-D-Glucuronide -> D-glucuronate + Isosorbide 5-Mononitrate in the cytosol. Isosorbide 5-Mononitrate 2-Beta-D-Glucuronide beta-glucuronidase, encoded by 1105239.3.1792_56.peg.
- H2O + Ketoprofen Glucuronide -> D-glucuronate + H+ + Ketoprofen (2-(3-Benzoylphenyl)Propionic Acid) in the cytosol. Ketoprofen Glucuronide beta-glucuronidase, encoded by 1105239.3.1792_56.peg.
- H2O + Losartan-N1-glucuronide -> D-glucuronate + H+ + Losartan in the cytosol. Losartan-N1-glucuronide beta-glucuronidase, encoded by 1105239.3.1792_56.peg.
- H2O + Losartan-M4 (glucuronide derivative) -> D-glucuronate + H+ + Losartan-E3174/ losartan-M6 in the cytosol. Losartan-M4 (glucuronide derivative) beta-glucuronidase, encoded by 1105239.3.1792_56.peg.
- H2O + Losartan-N2-glucuronide / Losartan-M7 -> D-glucuronate + H+ + Losartan in the cytosol. Losartan-N2-glucuronide / Losartan-M7 beta-glucuronidase, encoded by 1105239.3.1792_56.peg.
- H2O + Midazolam-Glucuronide -> D-glucuronate + H+ + Midazolam in the cytosol. Midazolam-glucuronide beta-glucuronidase, encoded by 1105239.3.1792_56.peg.
- H2O + Midazolam Glucuronide -> D-glucuronate + Midazolam in the cytosol. Midazolam Glucuronide beta-glucuronidase, encoded by 1105239.3.1792_56.peg.
- H2O + Misonidazole Glucuronide -> D-glucuronate + Misonidazole in the cytosol. Misonidazole Glucuronide beta-glucuronidase, encoded by 1105239.3.1792_56.peg.
- H2O + Morphine 3-Glucuronide -> D-glucuronate + H+ + Morphine in the cytosol. Morphine 3-Glucuronide beta-glucuronidase, encoded by 1105239.3.1792_56.peg.
- H2O + Morphine 6-Glucuronide -> D-glucuronate + H+ + Morphine in the cytosol. Morphine 6-Glucuronide beta-glucuronidase, encoded by 1105239.3.1792_56.peg.
- H2O + Metronidazole Beta-D-Glucuronide -> D-glucuronate + Metronidazole in the cytosol. Metronidazole Beta-D-Glucuronide beta-glucuronidase, encoded by 1105239.3.1792_56.peg.
- H2O + Nisoldipine (M5) Glucuronide -> D-glucuronate + H+ + Nisoldipine (M5) in the cytosol. Nisoldipine (M5) Glucuronide beta-glucuronidase, encoded by 1105239.3.1792_56.peg.
- H2O + H+ + Norverapamil Glucuronide -> D-glucuronate + Norverapamil in the cytosol. Norverapamil Glucuronide beta-glucuronidase, encoded by 1105239.3.1792_56.peg.
- 3 H+ + 3 NADPH + Nitrazepam, Benzalin, Neozepam <-> 7-Amino Nitrozepam + 2 H2O + 3 NADP+ in the cytosol. Nitrazepam Microbiota nitroreduction, encoded by 1105239.3.550.peg.
- N-Hydroxylated Phenacetin Glucuronide + H2O -> N-Hydroxylated Phenacetin + D-glucuronate in the cytosol. N-Hydroxylated Phenacetin Glucuronide beta-glucuronidase, encoded by 1105239.3.1792_56.peg.
- H2O + O-Desmethylepigalantamine Glucuronide -> D-glucuronate + O-Desmethylepigalantamine in the cytosol. O-Desmethylepigalantamine Glucuronide beta-glucuronidase, encoded by 1105239.3.1792_56.peg.
- H2O + O-Desmethylgalantamine Glucuronide -> D-glucuronate + O-Desmethylgalantamine in the cytosol. O-Desmethylgalantamine Glucuronide beta-glucuronidase, encoded by 1105239.3.1792_56.peg.
- H2O + Etravarine Monohydroxylated Glucuronide (M7) -> D-glucuronate + H+ + Etravarine Monohydroxylated (M1, M2, M3) in the cytosol. Etravarine Monohydroxylated Glucuronide (M7) beta-glucuronidase, encoded by 1105239.3.1792_56.peg.
- H2O + Phenobarbital O-Glucuronide -> D-glucuronate + P-Hydroxyphenobarbital in the cytosol. Phenobarbital O-Glucuronide beta-glucuronidase, encoded by 1105239.3.1792_56.peg.
- H2O + 3-(3-Hydroxyphenyl)Propionate Glucuronide -> D-glucuronate + p-hydroxyphenylpropionic acid in the cytosol. 3-(3-Hydroxyphenyl)Propionate Glucuronide beta-glucuronidase, encoded by 1105239.3.1792_56.peg.
- H2O + Phenacetin Glucuronide -> N-Hydroxylated Phenacetin + D-glucuronate in the cytosol. Phenacetin Glucuronide beta-glucuronidase, encoded by 1105239.3.1792_56.peg.
- H2O + Probenecid Acyl Beta-D-Glucuronide -> D-glucuronate + H+ + Probenecid in the cytosol. Probenecid Acyl Beta-D-Glucuronide beta-glucuronidase, encoded by 1105239.3.1792_56.peg.
- H2O + Prontosil Glucuronide -> D-glucuronate + Prontosil in the cytosol. Prontosil Glucuronide beta-glucuronidase, encoded by 1105239.3.1792_56.peg.
- H2O + Propranolol Glucuronide -> D-glucuronate + Propranolol in the cytosol. Propranolol Glucuronide beta-glucuronidase, encoded by 1105239.3.1792_56.peg.
- H2O + Paroxetine Mii Glucuronide -> D-glucuronate + H+ + Paroxetine Mii in the cytosol. Paroxetine Mii Glucuronide beta-glucuronidase, encoded by 1105239.3.1792_56.peg.
- H2O + Paroxetine Mi Glucuronide -> D-glucuronate + H+ + Paroxetine Mi in the cytosol. Paroxetine Mi Glucuronide beta-glucuronidase, encoded by 1105239.3.1792_56.peg.
- 2 H2O + pitavastatin-glucuronide -> 2 D-glucuronate + 2 H+ + pitavastatin in the cytosol. pitavastatin-glucuronide beta-glucuronidase, encoded by 1105239.3.1792_56.peg.
- H2O + pravastatin glucuronide -> D-glucuronate + pravastatin in the cytosol. pravastatin glucuronide beta-glucuronidase, encoded by 1105239.3.1792_56.peg.
- H2O + Lactam N-Glucuronide Of R406 -> D-glucuronate + H+ + R406 in the cytosol. Lactam N-Glucuronide Of R406 beta-glucuronidase, encoded by 1105239.3.1792_56.peg.
- H2O + Glucuronide R529 -> D-glucuronate + H+ + R529 in the cytosol. Glucuronide R529 beta-glucuronidase, encoded by 1105239.3.1792_56.peg.
- H2O + regorafenib-N-ß-glucuronide -> D-glucuronate + H+ + Regorafenib in the cytosol. Regorafenib-glucuronide beta-glucuronidase, encoded by 1105239.3.1792_56.peg.
- H2O + Repaglinide Acyl-Beta-D-Glucuronide -> D-glucuronate + H+ + Repaglinide in the cytosol. Repaglinide Acyl-Beta-D-Glucuronide beta-glucuronidase, encoded by 1105239.3.1792_56.peg.
- H2O + SKF 104557 Carbamyl Glucuronide -> CO2 + D-glucuronate + H+ + SKF 104557 (N-Despropyl Ropinirole) in the cytosol. SKF 104557 Carbamyl Glucuronide beta-glucuronidase, encoded by 1105239.3.1792_56.peg.
- H2O + SKF 96990 Glucuronide -> D-glucuronate + SKF 96990 in the cytosol. SKF 96990 Glucuronide beta-glucuronidase, encoded by 1105239.3.1792_56.peg.
- H2O + SKF 89124 Glucuronide -> D-glucuronate + Hydroxy Ropinirole in the cytosol. SKF 89124 Glucuronide beta-glucuronidase, encoded by 1105239.3.1792_56.peg.
- 2 H2O + rosuvastatin-glucuronide -> 2 D-glucuronate + 2 H+ + rosuvastatin in the cytosol. rosuvastatin-glucuronide beta-glucuronidase, encoded by 1105239.3.1792_56.peg.
- R-6-Hydroxywarfarin Glucuronate + H2O -> R-6-Hydroxywarfarin + D-glucuronate + 2 H+ in the cytosol. R-6-Hydroxywarfarin Glucuronate beta-glucuronidase, encoded by 1105239.3.1792_56.peg.
- R-7-Hydroxy Warfarin Glucuronate + H2O -> R-7-Hydroxywarfarin + D-glucuronate + 2 H+ in the cytosol. R-7-Hydroxy Warfarin Glucuronate beta-glucuronidase, encoded by 1105239.3.1792_56.peg.
- R-8-Hydroxywarfarin Glucuronate + H2O -> R-8-Hydroxywarfarin + D-glucuronate + 2 H+ in the cytosol. R-8-Hydroxywarfarin Glucuronate beta-glucuronidase, encoded by 1105239.3.1792_56.peg.
- H2O + SCH 488128 -> Ezetimibe + D-glucuronate in the cytosol. SCH 488128 beta-glucuronidase, encoded by 1105239.3.1792_56.peg.
- H2O + SCH 57871 Glucuronide -> D-glucuronate + SCH 57871 in the cytosol. SCH 57871 Glucuronide beta-glucuronidase, encoded by 1105239.3.1792_56.peg.
- H2O + Nw 1689 Acyl Glucuronide -> D-glucuronate + H+ + Nw 1689 (N-Dealkylated Safinamide) in the cytosol. Nw 1689 Acyl Glucuronide beta-glucuronidase, encoded by 1105239.3.1792_56.peg.
- H2O + Sulfathiazole Glucuronide -> D-glucuronate + Sulfathiazole in the cytosol. Sulfathiazole Glucuronide beta-glucuronidase, encoded by 1105239.3.1792_56.peg.
- H2O + simvastatin-acyl-glucuronide -> D-glucuronate + H+ + simvastatin dihydroxy acid form in the cytosol. simvastatin-acyl-glucuronide beta-glucuronidase, encoded by 1105239.3.1792_56.peg.
- H2O + 2-Sulfamoylacetylphenol Glucuronide -> D-glucuronate + H+ + 2-Sulfamoylacetylphenol in the cytosol. 2-Sulfamoylacetylphenol Glucuronide beta-glucuronidase, encoded by 1105239.3.1792_56.peg.
- H2O + SN38 glucuronide -> D-glucuronate + H+ + SN-38 in the cytosol. SN38 glucuronide beta-glucuronidase, encoded by 1105239.3.1792_56.peg.
- H2O + Sulfinpyrazone Glucuronide -> D-glucuronate + Sulfinpyrazone in the cytosol. Sulfinpyrazone Glucuronide beta-glucuronidase, encoded by 1105239.3.1792_56.peg.
- H2O + Sulfinpyrazone Sulfone Glucuronide -> D-glucuronate + Sulfinpyrazone Sulfone in the cytosol. Sulfinpyrazone Sulfone Glucuronide beta-glucuronidase, encoded by 1105239.3.1792_56.peg.
- H2O + Sitagliptin M3 (Ether Glucuronide Conjugate Of A Hydroxylated Derivative) -> D-glucuronate + Sitagliptin in the cytosol. Sitagliptin M3 (Ether Glucuronide Conjugate Of A Hydroxylated Derivative) beta-glucuronidase, encoded by 1105239.3.1792_56.peg.
- H2O + H+ + Sitagliptin M4 (N-Carbomyl Glucuronide Conjugate) -> CO2 + D-glucuronate + Sitagliptin in the cytosol. Sitagliptin M4 (N-Carbomyl Glucuronide Conjugate) beta-glucuronidase, encoded by 1105239.3.1792_56.peg.
- S-4-Hydroxywarfarin Glucuronate + H2O -> S-4-Hydroxywarfarin + D-glucuronate + 2 H+ in the cytosol. S-4-Hydroxywarfarin Glucuronate beta-glucuronidase, encoded by 1105239.3.1792_56.peg.
- S-6-Hydroxywarfarin Glucuronate + H2O -> S-6-Hydroxywarfarin + D-glucuronate + 2 H+ in the cytosol. S-6-Hydroxywarfarin Glucuronate beta-glucuronidase, encoded by 1105239.3.1792_56.peg.
- H2O + N-(2-Methyl-3-Chlorophenyl)-Anthranilic Acid -> D-glucuronate + H+ + Tolfenamic Acid in the cytosol. N-(2-Methyl-3-Chlorophenyl)-Anthranilic Acid beta-glucuronidase, encoded by 1105239.3.1792_56.peg.
- H2O + Troglitazone Glucuronide -> D-glucuronate + Troglitazone in the cytosol. Troglitazone Glucuronide beta-glucuronidase, encoded by 1105239.3.1792_56.peg.
- H2O + N-(2-Hydroxymethyl-3-Chlorophenyl)-Anthranilic Acid -> D-glucuronate + H+ + Tolfenamic Acid 2 in the cytosol. N-(2-Hydroxymethyl-3-Chlorophenyl)-Anthranilic Acid beta-glucuronidase, encoded by 1105239.3.1792_56.peg.
- H2O + N-(2-Hydroxymethyl-3-Chloro-4-Hydroxyphenyl)-Anthranilic Acid -> D-glucuronate + H+ + Tolfenamic Acid 2A in the cytosol. N-(2-Hydroxymethyl-3-Chloro-4-Hydroxyphenyl)-Anthranilic Acid beta-glucuronidase, encoded by 1105239.3.1792_56.peg.
- H2O + N-(2-Formyl-3-Chlorophenyl) Anthranilic Acid -> D-glucuronate + H+ + Tolfenamic Acid 3 in the cytosol. N-(2-Formyl-3-Chlorophenyl) Anthranilic Acid beta-glucuronidase, encoded by 1105239.3.1792_56.peg.
- H2O + Tolfenamic Acid M4A -> D-glucuronate + H+ + Tolfenamic Acid 1A in the cytosol. Tolfenamic Acid M4A beta-glucuronidase, encoded by 1105239.3.1792_56.peg.
- H2O + N-(2-Methyl-3- Chloro-4-Hydroxyphenyl)-Anthranilic Acid -> D-glucuronate + H+ + Tolfenamic Acid 1A in the cytosol. N-(2-Methyl-3- Chloro-4-Hydroxyphenyl)-Anthranilic Acid beta-glucuronidase, encoded by 1105239.3.1792_56.peg.
- H2O + Tolfenamic Acid M5A -> D-glucuronate + Tolfenamic Acid 1B in the cytosol. Tolfenamic Acid M5A beta-glucuronidase, encoded by 1105239.3.1792_56.peg.
- H2O + Tolfenamic Acid M5B -> D-glucuronate + N-(2-Methyl-3-Chloro-5-Hydroxyphenyl)-Anthranilic Acid in the cytosol. Tolfenamic Acid M5B beta-glucuronidase, encoded by 1105239.3.1792_56.peg.
- H2O + N-(2-Methyl-3-Chloro-5-Hydroxyphenyl)-Anthranilic Acid -> D-glucuronate + H+ + Tolfenamic Acid 1B in the cytosol. N-(2-Methyl-3-Chloro-5-Hydroxyphenyl)-Anthranilic Acid beta-glucuronidase, encoded by 1105239.3.1792_56.peg.
- H2O + N-(2-Carboxy-3-Chlorophenyl)-Anthranilic Acid -> D-glucuronate + H+ + Tolfenamic Acid 4 in the cytosol. N-(2-Carboxy-3-Chlorophenyl)-Anthranilic Acid beta-glucuronidase, encoded by 1105239.3.1792_56.peg.
- H2O + N-(2-Methyl-3-Chloro-4-Metoxyphenyl)-Anthranilic Acid -> D-glucuronate + H+ + Tolfenamic Acid 1X in the cytosol. N-(2-Methyl-3-Chloro-4-Metoxyphenyl)-Anthranilic Acid beta-glucuronidase, encoded by 1105239.3.1792_56.peg.
- H2O + Telmisartan Glucuronide -> D-glucuronate + H+ + Telmisartan in the cytosol. Telmisartan Glucuronide beta-glucuronidase, encoded by 1105239.3.1792_56.peg.
- H2O + Tolcapone N-Acetyl Amino Glucuronide -> D-glucuronate + Tolcapone N-Acetyl Amino Metabolite in the cytosol. Tolcapone N-Acetyl Amino Glucuronide beta-glucuronidase, encoded by 1105239.3.1792_56.peg.
- H2O + Tolcapone Amine Glucuronide -> D-glucuronate + Tolcapone Amine Derivative in the cytosol. Tolcapone Amine Glucuronide beta-glucuronidase, encoded by 1105239.3.1792_56.peg.
- H2O + Tolcapone 3-Beta-D-Glucuronide -> D-glucuronate + Tolcapone in the cytosol. Tolcapone 3-Beta-D-Glucuronide beta-glucuronidase, encoded by 1105239.3.1792_56.peg.
- H2O + Tempol 1-O-Glucuronide And 4-O-Glucoside -> D-glucuronate + H+ + Tempol 4-O-Glucoside in the cytosol. Tempol 1-O-Glucuronide And 4-O-Glucoside beta-glucuronidase, encoded by 1105239.3.1792_56.peg.
- H2O + Tempol 4-O-Glucuronide -> D-glucuronate + H+ + Tempol Hydroxylamine in the cytosol. Tempol 4-O-Glucuronide beta-glucuronidase, encoded by 1105239.3.1792_56.peg.
- H2O + thiomethyl-sulphoxide-acetaminophen-glucuronide -> D-glucuronate + thiomethyl-sulphoxide-conjugate-acetaminophen in the cytosol. thiomethyl-sulphoxide-acetaminophen-glucuronide beta-glucuronidase, encoded by 1105239.3.1792_56.peg.
- 2 S-Adenosyl-L-homocysteine + Eltrombopag M3 (Glucuronide Conjugate) + 4 H+ + 2 NADH -> 2 S-Adenosyl-L-methionine + D-glucuronate + 2 NAD+ + Sb-611855 (Intermediate Of M3) in the cytosol. Eltrombopag M3 (Glucuronide Conjugate) beta-glucuronidase, encoded by 1105239.3.1792_56.peg.
- S-Adenosyl-L-methionine + glucuronide-conjugate of 3-methoxy-acetaminophen + H2O -> 3-methoxy-acetaminophen + S-Adenosyl-L-homocysteine + D-glucuronate + H+ in the cytosol. glucuronide-conjugate of 3-methoxy-acetaminophen beta-glucuronidase, encoded by 1105239.3.1792_56.peg.

Genes: 1105239.3.1792_56.peg, 1105239.3.550.peg, 1105239.3.1722.peg